A KEGG organism pathway
Organism: Serratia sp. FGI94 (Prokaryotes > Bacteria > Enterobacteria > Serratia)
Genes are placed on KEGG's reference pathway by orthology. The organism may not use every step.

## Reactions
  (5S,6S)-6-Amino-5-hydroxycyclohexa-1,3-diene-1-carboxylate <=> (1R,6S)-6-Amino-5-oxocyclohex-2-ene-1-carboxylate (R09707, EC 5.3.3.17). Catalysed by trans-2,3-dihydro-3-hydroxyanthranilate isomerase: D781_2303.
  Chorismate => Anthranilate. Chorismate + L-Glutamine <=> Anthranilate + Pyruvate + L-Glutamate (R00986, EC 4.1.3.27). Catalysed by anthranilate synthase component I: D781_2417; anthranilate synthase component II: D781_2418.

This pathway is Phenazine biosynthesis - Serratia sp. FGI94.
KEGG pathway smaf00405
Class: Metabolism > Biosynthesis of other secondary metabolites
